Path2Models BMID000000141356: Nicotinate and nicotinamide metabolism
Organism: Zymomonas mobilis subsp. pomaceae (strain ATCC 29192 / JCM 10191 / NBRC 13757 / NCIMB 11200 / NRRL B-4491)
13 reactions and 7 genes.
The model assigns no subsystems; reactions are grouped by the KEGG pathway of their KEGG reaction, so a group may be only a fragment of its pathway. Arrows are two-way because the pipeline did not curate directions.

reaction | equation | compartment | EC | gene rule | PMID
L-aspartate:oxygen oxidoreductase | H(+) + hydrogen peroxide + Iminoaspartate ⇌ dioxygen + L-aspartate(1-) | intracellular | 1.4.3.16 | Zymop_1056 | -
L-aspartate:NADP+ oxidoreductase (deaminating) | H(+) + H(+) + Iminoaspartate + NADPH ⇌ L-aspartate(1-) + NADP(+) | intracellular | 1.4.1.21 | Zymop_1056 | -
L-aspartate:NAD+ oxidoreductase (deaminating) | H(+) + H(+) + NADH(2-) + Iminoaspartate ⇌ L-aspartate(1-) + NAD(+) | intracellular | 1.4.1.21 | Zymop_1056 | -
deamido-NAD+:ammonia ligase (AMP-forming) | H(+) + diphosphate(3-) + AMP + NAD(+) ⇌ NH4(+) + ATP + deamido-NAD(2-) | intracellular | 6.3.1.5, 6.3.5.1 | Zymop_0368 | -
ATP:nicotinamide-nucleotide adenylyltransferase | H(+) + nicotinate beta-D-ribonucleotide + ATP ⇌ diphosphate(3-) + deamido-NAD(2-) | intracellular | 2.7.7.1, 2.7.7.18 | Zymop_1453 | -
Deamido-NAD+:L-glutamine amido-ligase (AMP-forming) | H2O + ATP + deamido-NAD(2-) + L-glutamine zwitterion ⇌ H(+) + diphosphate(3-) + AMP + NAD(+) + L-glutamate | intracellular | 6.3.1.5, 6.3.5.1 | Zymop_0368 | -
ATP:nicotinamide-nucleotide adenylyltransferase | H(+) + ATP + beta-nicotinamide D-ribonucleotide ⇌ diphosphate(3-) + NAD(+) | intracellular | 2.7.7.1, 2.7.7.18 | Zymop_1453 | -
ATP:NAD+ 2'-phosphotransferase | H(+) + NADP(+) + ADP ⇌ ATP + NAD(+) | intracellular | 2.7.1.23 | Zymop_0015 | -
NADPH:NAD+ oxidoreductase | NADPH + NAD(+) ⇌ NADH(2-) + NADP(+) | intracellular | 1.6.1.1, 1.6.1.2 | Zymop_0015 | -
Nicotinate-nucleotide:pyrophosphate phosphoribosyltransferase (carboxylating) | 2 H(+) + 5-phosphoribosyl diphosphate + quinolinate(2-) ⇌ diphosphate(3-) + CO(2) + nicotinate beta-D-ribonucleotide | intracellular | 2.4.2.19 | Zymop_1249 | -
Nicotinate D-ribonucleotide phosphohydrolase | nicotinate beta-D-ribonucleotide + H2O ⇌ beta-D-ribosylnicotinate + phosphate | intracellular | 3.1.3.5 | Zymop_0292 | -
glycerone phosphate:iminosuccinate alkyltransferase (cyclizing) | Iminoaspartate + glycerone phosphate ⇌ 2 H2O + quinolinate(2-) + phosphate | intracellular | 2.5.1.72 | Zymop_1248 | -
Nicotinamide ribonucleotide phosphohydrolase | H2O + beta-nicotinamide D-ribonucleotide ⇌ beta-nicotinamide D-riboside + phosphate | intracellular | 3.1.3.5 | Zymop_0292 | -